Lysine biosynthesis in Noviherbaspirillum massiliense JC206
Subsystem of 1095769.4 (emmamglass/ProbioticsAndWomensHealth), a genome-scale metabolic model of Noviherbaspirillum massiliense JC206. It holds 12 reactions and 20 genes.
The model file names no subsystems; reactions are grouped by the subsystem or pathway that their identifiers have in BiGG, VMH, KEGG or MetaCyc, so a group may be only a fragment of its pathway.
Identifiers like enf:AKI40_3663 are KEGG genes, often of other species, which seem to stand in for this genome's matching genes.

1. LysW:L-2-aminoadipate ligase (ADP-forming), EC 6.3.2.-, 6.3.2.43
   C-terminal L-glutamo group(2-) + L-2-Aminoadipate + ATP <=> C-terminal-L-glutamyl-gamma-L-alpha-aminoadipate(3-) + ADP + Phosphate + H+  (cytosol)
   Genes: enf:AKI40_3663

2. (S)-2,3,4,5-tetrahydropyridine-2,6-dicarboxylate:NAD(P)+ oxidoreductase, EC 1.3.1.26
   tetrahydrodipicolinate + NAD <=> Dihydrodipicolinate + NADH + H+  (cytosol)
   Genes: nok:FAY22_13085

3. (S)-2,3,4,5-tetrahydropyridine-2,6-dicarboxylate:NAD(P)+ oxidoreductase, EC 1.3.1.26
   NADP + tetrahydrodipicolinate <=> NADPH + H+ + Dihydrodipicolinate  (cytosol)
   Genes: nok:FAY22_13085

4. Succinyl-Coa:2,3,4,5-Tetrahydropyridine-2,6-Dicarboxylate N-Succinyltransferase, EC 2.3.1.117
   H2O + Succinyl-CoA + tetrahydrodipicolinate <=> N-Succinyl-L-2-amino-6-oxopimelate + CoA  (cytosol)
   Genes: nok:FAY22_06235

5. N-Succinyl-L-2,6-Diaminoheptanedioate:2-Oxoglutarate Amino-Transferase, EC 2.6.1.17
   N-Succinyl-L-2,6-diaminopimelate + 2-Oxoglutarate <=> N-Succinyl-L-2-amino-6-oxopimelate + L-Glutamate  (cytosol)
   Genes: nok:FAY22_11970 or nok:FAY22_06240

6. 2-Aminoadipic Aminotransferase, EC 2.6.1.39
   2-Oxoglutarate + L-2-Aminoadipate <=> 2-Oxoadipate + L-Glutamate  (cytosol)
   Genes: sti:Sthe_2225 or abac:LuPra_01103 or nok:FAY22_11780 or cdrk:B9W14_12950

7. N6-(L-1,3-Dicarboxypropyl)-L-Lysine:Nad+ Oxidoreductase (L-Lysine-Forming), EC 1.5.1.7
   Saccharopine + H2O + NAD <=> NADH + 2-Oxoglutarate + L-Lysine + H+  (cytosol)
   Genes: cmb:CSW64_16590

8. N-Succinyl-LL-2,6-diaminoheptanedioate amidohydrolase, EC 3.5.1.18
   N-Succinyl-L-2,6-diaminopimelate + H2O <=> Succinate + LL-2,6-Diaminopimelate  (cytosol)
   Genes: hee:hmeg3_09850

9. DAPE, EC 5.1.1.7
   LL-2,6-Diaminopimelate <=> meso-2,6-Diaminopimelate  (cytosol)
   Genes: nok:FAY22_14890

10. Udp-N-Acetylmuramoyl-L-Alanyl-D-Glutamate:(L)-Meso-2,6-Diaminoheptanedioate Gamma-Ligase (Adp-Forming), EC 6.3.2.13
   meso-2,6-Diaminopimelate + UDP-N-acetylmuramoyl-L-alanyl-D-glutamate + ATP => UDP-N-acetylmuramoyl-L-alanyl-D-gamma-glutamyl-meso-2-6-diaminopimelate + ADP + Phosphate + H+  (cytosol)
   Genes: nok:FAY22_13885 or mrm:A7982_03229

11. UDP-N-acetylmuramoyl-L-alanyl-D-glutamyl-meso-2,6-diaminopimeloyl-D-alanyl-D-alanine synthetase, EC 6.3.2.10, 6.3.2.15
   Ala-Ala + UDP-N-acetylmuramoyl-L-alanyl-D-gamma-glutamyl-meso-2-6-diaminopimelate + ATP <=> UDP-N-acetylmuramoyl-L-alanyl-D-glutamyl-6-carboxy-L-lysyl-D-alanyl- D-alanine + ADP + Phosphate + H+  (cytosol)
   Genes: halk:CUU95_12670 or kim:G3T16_04170 or hmo:HM1_1592 or nok:FAY22_13880

12. DAP-decarboxylase, EC 4.1.1.20
   H+ + meso-2,6-Diaminopimelate => L-Lysine + CO2  (cytosol)
   Genes: har:HEAR3129 or rbh:B4966_11285

Genes: halk:CUU95_12670, kim:G3T16_04170, hmo:HM1_1592, nok:FAY22_13880, nok:FAY22_13885, mrm:A7982_03229, enf:AKI40_3663, sti:Sthe_2225, abac:LuPra_01103, nok:FAY22_11780, cdrk:B9W14_12950, nok:FAY22_13085, nok:FAY22_11970, nok:FAY22_06240, har:HEAR3129, rbh:B4966_11285, nok:FAY22_14890, nok:FAY22_06235, cmb:CSW64_16590, hee:hmeg3_09850